One subsystem of SRR9219960.asm1 (Gibbons-Lab/2021_microbiome_course_data), a genome-scale metabolic model of an organism or community that the file does not name: 18 reactions and 24 genes.
The model file names no subsystems; reactions are grouped by the subsystem or pathway that their identifiers have in BiGG, VMH, KEGG or MetaCyc, so a group may be only a fragment of its pathway.

reaction | equation | compartment | EC | gene rule | PMID
ATP synthase (four protons for one ATP) (periplasm) | ADP [cytosol] + 4 H+ [periplasm] + Phosphate [cytosol] <-> ATP [cytosol] + H2O [cytosol] + 3 H+ [cytosol] | several | 3.6.3.14 | (k141_66_2 and k141_66_3 and k141_66_8) or (k141_66_2 and k141_66_3 and k141_66_7 and k141_66_8) or (k141_66_2 and k141_66_3 and k141_66_4 and k141_66_7 and k141_66_8) | -
Calcium transport via ABC system | ATP [cytosol] + Calcium [extracellular space] + H2O [cytosol] -> ADP [cytosol] + Calcium [cytosol] + H+ [cytosol] + Phosphate [cytosol] | several | 3.6.3.8 | k141_30_24 or k141_54_7 | -
Cytochrome oxidase bd (ubiquinol-8: 2 protons) | 2 H+ [cytosol] + 0.5 O2 [cytosol] + Ubiquinol-8 [cytosol] -> H2O [cytosol] + 2 H+ [extracellular space] + Ubiquinone-8 [cytosol] | several | - | k141_111_16 | -
Cytochrome c oxidase aa3  2 protons1 electron    periplasm | 2 Ferrocytochrome c C42H53FeN8O6S2 [cytosol] + 2 H+ [cytosol] + 0.5 O2 [cytosol] -> 2 Ferricytochrome c C42H52FeN8O6S2 [cytosol] + H2O [cytosol] + 2 H+ [periplasm] | several | - | - | -
Glycerol-3-phosphate dehydrogenase (ubiquinone-8) | Glycerol 3-phosphate + Ubiquinone-8 -> Dihydroxyacetone phosphate + Ubiquinol-8 | cytosol | - | k141_98_5 | -
L-Lactate dehydrogenase (ubiquinone) | L-Lactate + Ubiquinone-8 -> Pyruvate + Ubiquinol-8 | cytosol | 1.1.2.3 | k141_112_56 or k141_83_66 | -
Pyruvate oxidase | H2O + Pyruvate + Ubiquinone-8 -> Acetate + CO2 + Ubiquinol-8 | cytosol | - | k141_87_5 | -
NADH dehydrogenase (ubiquinone-8 ) | H+ + NADH + Ubiquinone-8 -> NAD+ + Ubiquinol-8 | cytosol | - | k141_98_8 | -
NADPH Quinone Reductase (Ubiquinone-8) | H+ + NADPH + Ubiquinone-8 -> NADP+ + Ubiquinol-8 | cytosol | - | k141_68_69 | -
NAD transhydrogenase | NAD+ + NADPH -> NADH + NADP+ | cytosol | 1.6.1.1, 1.6.1.2, 1.6.1.3 | k141_172_33 | -
Nitrite Reductase (NADH) | 5 H+ + 3 NADH + Nitrite -> 2 H2O + 3 NAD+ + Ammonium | cytosol | 1.7.1.15, 1.7.1.4 | k141_112_16 or k141_185_22 or k141_98_8 | -
Quinol monooxygenase (Ubiquinol-8) | 2 O2 + Ubiquinol-8 -> 2 H+ + 2 Superoxide anion + Ubiquinone-8 | cytosol | - | - | -
Succinate dehyrdogenase | FADH2 + Ubiquinone-8 -> FAD + Ubiquinol-8 | cytosol | - | k141_172_16 | -
Succinate dehydrogenase (irreversible) | Ubiquinone-8 + Succinate -> Fumarate + Ubiquinol-8 | cytosol | - | k141_172_16 | -
Thioredoxin reductase (NADPH) | H+ + NADPH + Oxidized thioredoxin -> NADP+ + Reduced thioredoxin | cytosol | 1.6.4.5, 1.8.1.9 | k141_106_5 or k141_156_50 or k141_68_58 or k141_83_48 or (k141_106_5 and k141_83_48) or (k141_68_58 and k141_83_48) | -
Cytochrome oxidase bd (menaquinol-8: 2 protons) (periplasm) | 2 H+ [cytosol] + Menaquinol 8 [cytosol] + 0.5 O2 [cytosol] -> H2O [cytosol] + 2 H+ [periplasm] + Menaquinone 8 [cytosol] | several | - | k141_18_13 and k141_19_52 | -
Glycerol-3-phosphate dehydrogenase (menaquinone-8) | Glycerol 3-phosphate + Menaquinone 8 -> Dihydroxyacetone phosphate + Menaquinol 8 | cytosol | - | k141_98_5 | -
L-Lactate dehydrogenase (menaquinone) | L-Lactate + Menaquinone 8 -> Menaquinol 8 + Pyruvate | cytosol | 1.1.2.3 | k141_112_56 | -

Genes: k141_66_2, k141_66_3, k141_66_8, k141_66_7, k141_66_4, k141_30_24, k141_54_7, k141_111_16, k141_18_13, k141_19_52, k141_98_5, k141_112_56, k141_83_66, k141_98_8, k141_68_69, k141_172_33, k141_112_16, k141_185_22, k141_87_5, k141_172_16, k141_106_5, k141_156_50, k141_68_58, k141_83_48

Subsystem: Oxidative Phosphorylation